One subsystem of mbry_add_from_modelseed_4 (xinlia/BuildGEM), a genome-scale metabolic model of Methylocystis bryophila: 9 reactions.
The model file names no subsystems; reactions are grouped by the subsystem or pathway that their identifiers have in BiGG, VMH, KEGG or MetaCyc, so a group may be only a fragment of its pathway.

1. Pyridoxamine:oxygen oxidoreductase (deaminating), EC 1.4.3.5
   PM + H2O + O2 <=> Pyridoxal + NH3 + H2O2  (cytosol)

2. Pyridoxine:NADP+ 4-oxidoreductase, EC 1.1.1.65
   Pyridoxol + NADP <=> NADPH + H+ + Pyridoxal  (cytosol)

3. Pyridoxine:oxygen oxidoreductase (deaminating), EC 1.1.3.12, 1.4.3.5
   O2 + Pyridoxol <=> H2O2 + Pyridoxal  (cytosol)

4. Pyridoxamine-5'-phosphate:oxygen oxidoreductase (deaminating), EC 1.4.3.5
   Pyridoxamine phosphate + H2O + O2 => Pyridoxal phosphate + NH3 + H2O2  (cytosol)

5. O-Phospho-4-hydroxy-L-threonine phospho-lyase (adding water), EC 4.2.3.1
   4-(Phosphonooxy)-threonine + H2O => 4-Hydroxy-L-threonine + Phosphate  (cytosol)

6. NAD-dependent threonine 4-phosphate dehydrogenase, EC 1.1.1.262
   NAD + 4-(Phosphonooxy)-threonine => 2-Amino-3-oxo-4-phosphonooxybutyrate + NADH + H+  (cytosol)

7. O-Phospho-4-hydroxy-L-threonine:2-oxoglutarate aminotransferase, EC 2.6.1.52
   2-Oxoglutarate + 4-(Phosphonooxy)-threonine <=> 2-Oxo-3-hydroxy-4-phosphobutanoate + L-Glutamate  (cytosol)

8. pyridoxine 5'-phosphate synthase, EC 2.6.99.2
   3-Amino-2-oxopropyl phosphate + 1-deoxy-D-xylulose5-phosphate => 2 H2O + Phosphate + H+ + Pyridoxine phosphate  (cytosol)

9. Pyridoxine 5-phosphate:oxygen oxidoreductase (deaminating), EC 1.4.3.5
   Pyridoxine phosphate + O2 => Pyridoxal phosphate + H2O2  (cytosol)

Subsystem: Vitamin B6 metabolism